One subsystem of SRR9205843.asm1 (Gibbons-Lab/2021_microbiome_course_data), a genome-scale metabolic model of an organism or community that the file does not name: 8 reactions and 16 genes.
The model file names no subsystems; reactions are grouped by the subsystem or pathway that their identifiers have in BiGG, VMH, KEGG or MetaCyc, so a group may be only a fragment of its pathway.

1. Glutaminase, EC 1.4.1.13, 1.4.7.1, 3.5.1.2, 3.5.1.38, 4.3.3.6, 6.3.4.2, 6.3.5.2, 6.3.5.4, 6.3.5.5
   L-Glutamine + H2O => L-Glutamate + Ammonium  (periplasm)
   Genes: k141_160_80 or k141_18_410
   Rhea 15889, 15890; KEGG R00256; MetaNetX MNXR100030

2. Glutamine synthetase, EC 6.3.1.2
   ATP + L-Glutamate + Ammonium => ADP + L-Glutamine + H+ + Phosphate  (cytosol)
   Genes: k141_114_160
   Rhea 16169, 16170; KEGG R00253; MetaNetX MNXR100024

3. Glutaminase, EC 1.4.1.13, 1.4.7.1, 3.5.1.2, 3.5.1.38, 4.3.3.6, 6.3.4.2, 6.3.5.2, 6.3.5.4, 6.3.5.5
   L-Glutamine + H2O => L-Glutamate + Ammonium  (cytosol)
   Genes: k141_114_176 or k141_160_113 or k141_160_114 or k141_160_87 or k141_18_410 or k141_45_3 or k141_58_78 or k141_58_89
   Rhea 15889, 15890; KEGG R00256; MetaNetX MNXR100030

4. Glutamate Decarboxylase, EC 4.1.1.15
   L-Glutamate + H+ => 4-Aminobutanoate + CO2  (cytosol)
   Genes: k141_177_57 or k141_45_2
   Rhea 17785, 17786; KEGG R00261; MetaNetX MNXR95942

5. Glutamate dehydrogenase  NAD, EC 1.4.1.2, 1.4.1.3, 1.4.1.4
   L-Glutamate + H2O + NAD+ <=> 2-Oxoglutarate + H+ + NADH + Ammonium  (cytosol)
   Genes: k141_100_55
   Rhea 15133, 15134; KEGG R00243; MetaNetX MNXR100085

6. Glutamate dehydrogenase (NADP), EC 1.4.1.13, 1.4.1.3, 1.4.1.4
   L-Glutamate + H2O + NADP+ <=> 2-Oxoglutarate + H+ + NADPH + Ammonium  (cytosol)
   Genes: k141_100_55 or (k141_160_110 and k141_58_78)
   Rhea 11612, 11613; KEGG R00248; MetaNetX MNXR100086

7. Glutamate synthase  NADH2, EC 1.4.1.14
   2-Oxoglutarate + L-Glutamine + H+ + NADH => 2 L-Glutamate + NAD+  (cytosol)
   Genes: k141_160_110 or k141_58_78 or k141_81_155 or (k141_160_109 and k141_160_110)
   Rhea 13753, 13754; KEGG R00093; MetaNetX MNXR100289

8. Glutamate synthase (NADPH), EC 1.4.1.13
   2-Oxoglutarate + L-Glutamine + H+ + NADPH => 2 L-Glutamate + NADP+  (cytosol)
   Genes: k141_160_110 or k141_58_78 or k141_81_155 or (k141_160_109 and k141_160_110) or (k141_160_110 and k141_58_78)
   Rhea 15501, 15502; KEGG R00114; MetaNetX MNXR100291

Subsystem: Glutamate metabolism